One subsystem of C_beijerinckii_13821 (DriesClose/Validation-PaRMMoSaHN), a genome-scale metabolic model of an organism or community that the file does not name: 19 reactions and 14 genes.

- H+ + NADH + Menaquinone 7 => NAD + mql7 in the cytosol. quinone reductase (EC 7.1.1.2, 1.6.5.3), encoded by EGBHEG_01910.
- H+ + NADH + Q => NAD + QH2 in the cytosol. NADH:ubiquinone oxidoreductase (EC 7.1.1.2, 1.6.5.3), encoded by (EGBHEG_02490 and EGBHEG_02510 and EGBHEG_02515 and EGBHEG_02520 and EGBHEG_03445 and (EGBHEG_06455 or EGBHEG_10855)) or EGBHEG_01910.
- 5 H+ [cytosol] + NADH [cytosol] + Ubiquinone-8 [cytosol] <=> NAD [cytosol] + 4 H+ [extracellular space] + Ubiquinol-8 [cytosol]. NADH dehydrogenase (ubiquinone-8 & 3 protons) (periplasm) (EC 7.1.1.2, 1.6.5.3), encoded by EGBHEG_01910.
- H+ + NADH + Ubiquinone-8 => NAD + Ubiquinol-8 in the cytosol. dihydronicotinamide adenine dinucleotide-coenzyme Q reductase (EC 7.1.1.2, 1.6.5.3), encoded by EGBHEG_01910.
- H+ + NADH + Ubiquinone-6 => NAD + Ubiquinol-6 in the cytosol. Complex I dehydrogenase (EC 7.1.1.2, 1.6.5.3), encoded by EGBHEG_01910.
- 5 H+ [cytosol] + NADH [cytosol] + Menaquinone 7 [cytosol] => NAD [cytosol] + 4 H+ [extracellular space] + mql7 [cytosol]. NADH dehydrogenase (menaquinone-7 & 4 protons) (EC 7.1.1.2, 1.6.5.3), encoded by EGBHEG_01910.
- 5 H+ [cytosol] + NADH [cytosol] + methylmenaquinone 7 [cytosol] <=> NAD [cytosol] + 4 H+ [extracellular space] + methymenaquinol 7 [cytosol]. NADH dehydrogenase (methylmenaquinone-7 & 4 protons) (EC 7.1.1.2, 1.6.5.3), encoded by EGBHEG_01910.
- Fumarate + Menaquinol 8 => Succinate + Menaquinone 8 in the cytosol. fumarate reductase (EC 1.3.5.4), encoded by (EGBHEG_01485 or EGBHEG_01490) and EGBHEG_10445 and (EGBHEG_12410 or EGBHEG_13020) and EGBHEG_17090.
- Succinate + Ubiquinone-8 => Fumarate + Ubiquinol-8 in the cytosol. fumarate reductase complex (i.e. FRD, involved in anaerobic respiration, repressed in aerobic respiration) (EC 1.3.5.1), encoded by EGBHEG_17090.
- Fumarate + 2-Demethylmenaquinol 8 => Succinate + 2-Demethylmenaquinone 8 in the cytosol. fumarate reductase (EC 1.3.5.4), encoded by (EGBHEG_01485 or EGBHEG_01490) and EGBHEG_10445 and (EGBHEG_12410 or EGBHEG_13020) and EGBHEG_17090.
- Succinate + Ubiquinone-6 => Fumarate + Ubiquinol-6 in the cytosol. Succinic dehydrogenase (EC 1.3.5.1), encoded by EGBHEG_17090.
- Fumarate [cytosol] + mql7 [extracellular space] <=> Succinate [cytosol] + Menaquinone 7 [extracellular space]. succinate dehydrogenase (menaquinol 7:0 proton) (EC 1.3.5.4), encoded by (EGBHEG_01485 or EGBHEG_01490) and EGBHEG_10445 and (EGBHEG_12410 or EGBHEG_13020) and EGBHEG_17090.
- Fumarate [cytosol] + methymenaquinol 7 [extracellular space] => Succinate [cytosol] + methylmenaquinone 7 [extracellular space]. succinate dehydrogenase (methylmenaquinol 7: 0proton) (EC 1.3.5.4), encoded by (EGBHEG_01485 or EGBHEG_01490) and EGBHEG_10445 and (EGBHEG_12410 or EGBHEG_13020) and EGBHEG_17090.
- H+ + NADH + 2-Demethylmenaquinone 8 => NAD + 2-Demethylmenaquinol 8 in the cytosol. quinone reductase (EC 7.1.1.2, 1.6.5.3), encoded by EGBHEG_01910.
- NAD [cytosol] + 3 H+ [extracellular space] + 2-Demethylmenaquinol 8 [cytosol] => 4 H+ [cytosol] + NADH [cytosol] + 2-Demethylmenaquinone 8 [cytosol]. NADH dehydrogenase (demethylmenaquinone-8 & 3 protons) (periplasm) (EC 7.1.1.2, 1.6.5.3), encoded by EGBHEG_01910.
- 3.8 H+ [cytosol] + NADH [cytosol] + 2-Demethylmenaquinone 8 [cytosol] => NAD [cytosol] + 2.8 H+ [extracellular space] + 2-Demethylmenaquinol 8 [cytosol]. NADH dehydrogenase (demethylmenaquinone-8 & 2.8 protons) (EC 7.1.1.2, 1.6.5.3), encoded by EGBHEG_01910.
- H+ + NADH + Menaquinone 8 => NAD + Menaquinol 8 in the cytosol. NADH dehydrogenase (menaquinone-8 & 0 protons) (EC 7.1.1.2, 1.6.5.3), encoded by EGBHEG_01910.
- NAD [cytosol] + 3 H+ [extracellular space] + Menaquinol 8 [cytosol] => 4 H+ [cytosol] + NADH [cytosol] + Menaquinone 8 [cytosol]. NADH dehydrogenase (menaquinone-8 & 3 protons) (periplasm) (EC 7.1.1.2, 1.6.5.3), encoded by EGBHEG_01910.
- 3 H+ [cytosol] + NADH [cytosol] + Menaquinone 8 [cytosol] => NAD [cytosol] + 2 H+ [extracellular space] + Menaquinol 8 [cytosol]. NADH dehydrogenase (menaquinone-8 & 2 protons) (EC 7.1.1.2, 1.6.5.3), encoded by EGBHEG_01910.

Genes: EGBHEG_01910, EGBHEG_02490, EGBHEG_02510, EGBHEG_02515, EGBHEG_02520, EGBHEG_03445, EGBHEG_06455, EGBHEG_10855, EGBHEG_01485, EGBHEG_01490, EGBHEG_10445, EGBHEG_12410, EGBHEG_13020, EGBHEG_17090

Subsystem: aerobic respiration I (cytochrome c)